Pyruvate metabolism in Streptococcus pyogenes SSI-1
Subsystem of 193567.3 (emmamglass/PATHGENN), a genome-scale metabolic model of Streptococcus pyogenes SSI-1. It holds 9 reactions and 20 genes.
The model file names no subsystems; reactions are grouped by the subsystem or pathway that their identifiers have in BiGG, VMH, KEGG or MetaCyc, so a group may be only a fragment of its pathway.
The model names genes by KEGG entries, such as phx:KGNDJEFE_00345. These are probably homologs, not this organism's own genes.

1. Glyoxalase Ii, EC 3.1.2.6
   (R)-S-Lactoylglutathione + H2O <-> D-Lactate + GSH + H+  (cytosol)
   Genes: phx:KGNDJEFE_00345 or soz:Spy49_0539c or sedi:EBB79_16295 or sps:SPs1398 or ccb:Clocel_2069 or vpn:A21D_03240

2. (R)-S-Lactoylglutathione methylglyoxal-lyase (isomerizing), EC 4.4.1.5
   (R)-S-Lactoylglutathione <-> 2-Oxopropanal + GSH  (cytosol)
   Genes: spy:SPy_0511 or aua:M673_00865

3. 'malic' enzyme, EC 1.1.1.38, 1.1.1.39
   L-Malate + NAD <-> NADH + CO2 + Pyruvate  (cytosol)
   Genes: spg:SpyM3_0771

4. Pyruvate Formate Lyase, EC 2.3.1.54
   CoA + Pyruvate <-> Acetyl-CoA + Formate  (cytosol)
   Genes: spg:SpyM3_1749 or spg:SpyM3_1596

5. NTP:pyruvate O2-phosphotransferase, EC 2.7.1.40
   NTP + Pyruvate <-> NDP + Phosphoenolpyruvate + H+  (cytosol)
   Genes: spg:SpyM3_0912

6. Phosphoenolpyruvate Carboxylase, EC 4.1.1.31
   H2O + CO2 + Phosphoenolpyruvate <-> Phosphate + Oxaloacetate + H+  (cytosol)
   Genes: spg:SpyM3_0430

7. Oxaloacetate Carboxy-Lyase (Pyruvate-Forming), EC 1.1.1.38, 1.1.1.40, 4.1.1.112
   Oxaloacetate + H+ -> CO2 + Pyruvate  (cytosol)
   Genes: aio:EXH44_03520 or spg:SpyM3_0822 or spg:SpyM3_0836 or mej:Q7A_2131 or spg:SpyM3_0823

8. Ppdk, EC 2.7.9.1
   ATP + Phosphate + Pyruvate -> PPi + AMP + Phosphoenolpyruvate + 2 H+  (cytosol)
   Genes: sda:GGS_1655

9. Acylphosphatase, EC 3.6.1.7
   H2O + Acetylphosphate -> Phosphate + Acetate + H+  (cytosol)
   Genes: spm:spyM18_0405